Path2Models BMID000000140824: Zeatin biosynthesis
Organism: Bacillus thuringiensis (strain Al Hakam)
1 reaction and 1 gene.
The model assigns no subsystems; reactions are grouped by the KEGG pathway of their KEGG reaction, so a group may be only a fragment of its pathway. Arrows are two-way because the pipeline did not curate directions.

1. delta2-isopentenyl-diphosphate:tRNA isopentenyltransferase (MNXR59223_i), EC 2.5.1.75, 2.5.1.8
   Dimethylallyl diphosphate + polynucleotide ⇌ diphosphate(3-) + tRNA containing 6-isopentenyladenosine  (intracellular)
   Genes: BALH_3341